Metabolic pathways - Streptomyces hygroscopicus subsp. jinggangensis TL01 (part 7 of 10)
KEGG pathway sho01100
Organism: Streptomyces hygroscopicus subsp. jinggangensis TL01 (Prokaryotes > Bacteria > Actinomycetota > Streptomyces)
The steps and any description are KEGG's general ones. This genome's genes are matched to them by orthology.

[Further reactions]
Acetoacetyl-CoA <=> Acetoacetate. ATP + Acetoacetate + CoA <=> AMP + Diphosphate + Acetoacetyl-CoA (R01357, EC 6.2.1.16). Catalysed by acetoacetyl-CoA synthetase: SHJGH_1075, SHJGH_2574.
Acetoacetyl-CoA <=> (S)-3-Hydroxybutanoyl-CoA. (S)-3-Hydroxybutanoyl-CoA + NADP+ <=> Acetoacetyl-CoA + NADPH + H+ (R01976, EC 1.1.1.157). Catalysed by 3-hydroxybutyryl-CoA dehydrogenase: SHJGH_2792, SHJGH_5004, SHJGH_6224, SHJGH_7196.
(S)-3-Hydroxybutanoyl-CoA <=> (R)-3-Hydroxybutanoyl-CoA (R03276, EC 5.1.2.3). Catalysed by 3-hydroxyacyl-CoA dehydrogenase / enoyl-CoA hydratase / 3-hydroxybutyryl-CoA epimerase: SHJGH_7387.
Butanoyl-CoA <=> Crotonoyl-CoA. Butanoyl-CoA + NADP+ <=> Crotonoyl-CoA + NADPH + H+ (R09738, EC 1.3.1.86). Catalysed by crotonyl-CoA reductase: SHJGH_7194.
3-Oxopropanoate <=> beta-Alanine. beta-Alanine + 2-Oxoglutarate <=> 3-Oxopropanoate + L-Glutamate (R00908, EC 2.6.1.19, 2.6.1.55). Catalysed by 4-aminobutyrate aminotransferase: SHJGH_7159; 4-aminobutyrate aminotransferase / (S)-3-amino-2-methylpropionate transaminase / 5-aminovalerate transaminase: SHJGH_6532; taurine---2-oxoglutarate transaminase: SHJGH_5164.
Propanoyl-CoA <=> Propanoyl phosphate. Propanoyl-CoA + Orthophosphate <=> Propanoyl phosphate + CoA (R00921, EC 2.3.1.8). Catalysed by phosphate acetyltransferase: SHJGH_6261.
Methylmalonate <=> (R)-Methylmalonyl-CoA. Methylmalonate + CoA + ATP <=> (R)-Methylmalonyl-CoA + AMP + Diphosphate (R03383, EC 6.2.1.-). Catalysed by malonyl-CoA/methylmalonyl-CoA synthetase: SHJGH_3680.
Propanoyl-CoA <=> 2-Methylacetoacetyl-CoA. Propanoyl-CoA + Acetyl-CoA <=> CoA + 2-Methylacetoacetyl-CoA (R00927, EC 2.3.1.16). Catalysed by acetyl-CoA acyltransferase: SHJGH_3263, SHJGH_3594, SHJGH_2512, SHJGH_6852.
Propanoyl-CoA <=> Enzyme N6-(S-propyldihydrolipoyl)lysine. Propanoyl-CoA + Enzyme N6-(dihydrolipoyl)lysine <=> CoA + Enzyme N6-(S-propyldihydrolipoyl)lysine (R10998, EC 2.3.1.168). Catalysed by 2-oxoisovalerate dehydrogenase E2 component (dihydrolipoyl transacylase): SHJGH_5009, SHJGH_5021.
2-Chloro-3-oxoadipate <=> 2,5-Dichloro-4-oxohex-2-enedioate. 2,5-Dichloro-4-oxohex-2-enedioate + 2 NADH + 2 H+ <=> 2-Chloro-3-oxoadipate + Hydrochloric acid + 2 NAD+ (R06848, EC 1.3.1.32). Catalysed by maleylacetate reductase: SHJGH_8298.
2,5-Dichloro-4-oxohex-2-enedioate <=> 2,5-Dichloro-carboxymethylenebut-2-en-4-olide. 2,5-Dichloro-carboxymethylenebut-2-en-4-olide + H2O <=> 2,5-Dichloro-4-oxohex-2-enedioate (R06835, EC 3.1.1.45). Catalysed by carboxymethylenebutenolidase: SHJGH_0178, SHJGH_1822.
Fumarate <=> L-Aspartate. L-Aspartate <=> Fumarate + Ammonia (R00490, EC 4.3.1.1). Catalysed by aspartate ammonia-lyase: SHJGH_2069.
L-Glutamate <=> L-Glutamine. L-Glutamine + H2O <=> L-Glutamate + Ammonia (R00256, EC 3.5.1.2, 6.3.5.5). Catalysed by glutaminase: SHJGH_2068; carbamoyl-phosphate synthase large subunit: SHJGH_2672; carbamoyl-phosphate synthase small subunit: SHJGH_2673; phosphoribosylformylglycinamidine synthase subunit PurQ / glutaminase: SHJGH_4780.
L-Glutamate <=> D-Glutamate (R00260, EC 5.1.1.3). Catalysed by glutamate racemase: SHJGH_2244.
2-Oxoglutarate <=> L-Glutamate. 2 L-Glutamate + NADP+ <=> L-Glutamine + 2-Oxoglutarate + NADPH + H+ (R00114, EC 1.4.1.13). Catalysed by glutamate synthase (NADPH) large chain: SHJGH_3267; glutamate synthase (NADPH) small chain: SHJGH_3205, SHJGH_3266.
L-Glutamate <=> (S)-1-Pyrroline-5-carboxylate. (S)-1-Pyrroline-5-carboxylate + NAD+ + 2 H2O <=> L-Glutamate + NADH + H+ (R00707, EC 1.2.1.88). Catalysed by 1-pyrroline-5-carboxylate dehydrogenase: SHJGH_6377.
2-Oxoglutarate <=> L-Glutamate. L-Glutamate + NAD+ + H2O <=> 2-Oxoglutarate + Ammonia + NADH + H+ (R00243, EC 1.4.1.2, 1.4.1.3). Catalysed by glutamate dehydrogenase (NAD(P)+): SHJGH_7427; glutamate dehydrogenase: SHJGH_4227.
Glycine + 2-Oxoglutarate <=> Glyoxylate + L-Glutamate. Glycine + H2O + Oxygen <=> Glyoxylate + Ammonia + Hydrogen peroxide (R00366, EC 1.4.3.3). Catalysed by D-amino-acid oxidase: SHJGH_7395.
Glyoxylate <=> 2-Hydroxy-3-oxopropanoate. 2 Glyoxylate <=> 2-Hydroxy-3-oxopropanoate + CO2 (R00013, EC 4.1.1.47). Catalysed by tartronate-semialdehyde synthase: SHJGH_7020.
(4R)-4-Hydroxy-2-oxoglutarate <=> L-erythro-4-Hydroxyglutamate. L-erythro-4-Hydroxyglutamate + 2-Oxoglutarate <=> (4R)-4-Hydroxy-2-oxoglutarate + L-Glutamate (R05052, EC 2.6.1.1). Catalysed by aspartate aminotransferase: SHJGH_0418, SHJGH_5535.
L-erythro-4-Hydroxyglutamate <=> L-1-Pyrroline-3-hydroxy-5-carboxylate. L-1-Pyrroline-3-hydroxy-5-carboxylate + NAD+ + 2 H2O <=> L-erythro-4-Hydroxyglutamate + NADH + H+ (R04444, EC 1.2.1.88). Catalysed by 1-pyrroline-5-carboxylate dehydrogenase: SHJGH_6377.
L-erythro-4-Hydroxyglutamate <=> L-1-Pyrroline-3-hydroxy-5-carboxylate. L-1-Pyrroline-3-hydroxy-5-carboxylate + NADP+ + 2 H2O <=> L-erythro-4-Hydroxyglutamate + NADPH + H+ (R04445, EC 1.2.1.88). Catalysed by 1-pyrroline-5-carboxylate dehydrogenase: SHJGH_6377.
L-erythro-4-Hydroxyglutamate <=> L-4-Hydroxyglutamate semialdehyde. L-erythro-4-Hydroxyglutamate + NADH + H+ <=> L-4-Hydroxyglutamate semialdehyde + NAD+ + H2O (R05051, EC 1.2.1.88). Catalysed by 1-pyrroline-5-carboxylate dehydrogenase: SHJGH_6377.
Glyoxylate <=> Glycolate. Glycolate + Acceptor <=> Glyoxylate + Reduced acceptor (R00476, EC 1.1.99.14). Catalysed by glycolate dehydrogenase FAD-linked subunit: SHJGH_4166.
Hydroxypyruvate <=> 2-Hydroxy-3-oxopropanoate (R01394, EC 5.3.1.22). Catalysed by hydroxypyruvate isomerase: SHJGH_7026, SHJGH_8245.
Glycine <=> L-2-Amino-3-oxobutanoic acid. Acetyl-CoA + Glycine <=> CoA + L-2-Amino-3-oxobutanoic acid (R00371, EC 2.3.1.29). Catalysed by glycine C-acetyltransferase: SHJGH_7437.
Glycine <=> L-Threonine. L-Threonine <=> Glycine + Acetaldehyde (R00751, EC 4.1.2.48). Catalysed by threonine aldolase: SHJGH_0435, SHJGH_2300.
L-Threonine <=> L-2-Amino-3-oxobutanoic acid. L-Threonine + NAD+ <=> L-2-Amino-3-oxobutanoic acid + NADH + H+ (R01465, EC 1.1.1.103). Catalysed by threonine 3-dehydrogenase: SHJGH_7091, SHJGH_7436.
Ammonia <=> Carbamoyl phosphate. ATP + Ammonia + HCO3- <=> ADP + Carbamoyl phosphate + H2O (R00150, EC 2.7.2.2). Catalysed by carbamate kinase: SHJGH_1327.
(S)-Lactate <=> Acetate. (S)-Lactate + Oxygen <=> Acetate + CO2 + H2O (R00319, EC 1.13.12.4). Catalysed by lactate 2-monooxygenase: SHJGH_7864.
Acetate <=> Acetyl adenylate. ATP + Acetate <=> Diphosphate + Acetyl adenylate (R00316, EC 6.2.1.1). Catalysed by acetyl-CoA synthetase: SHJGH_2203, SHJGH_5211, SHJGH_7017.
Acetyl adenylate <=> Acetyl-CoA. Acetyl adenylate + CoA <=> AMP + Acetyl-CoA (R00236, EC 6.2.1.1). Catalysed by acetyl-CoA synthetase: SHJGH_2203, SHJGH_5211, SHJGH_7017.
Acetaldehyde <=> Acetate. Acetaldehyde + NAD+ + H2O <=> Acetate + NADH + H+ (R00710, EC 1.2.1.3). Catalysed by aldehyde dehydrogenase (NAD+): SHJGH_0262, SHJGH_0683, SHJGH_1940, SHJGH_2919, SHJGH_5282, SHJGH_5788.
Acetaldehyde <=> Acetate. Acetaldehyde + NADP+ + H2O <=> Acetate + NADPH + H+ (R00711, EC 1.2.1.-). Catalysed by aldehyde dehydrogenase: SHJGH_2219, SHJGH_2390.
Acetyl phosphate <=> Acetate. Acetyl phosphate + H2O <=> Acetate + Orthophosphate (R00317, EC 3.6.1.7). Catalysed by acylphosphatase: SHJGH_6454.
Pyruvate <=> Acetyl-CoA. Acetyl-CoA + Formate <=> CoA + Pyruvate (R00212, EC 2.3.1.54). Catalysed by formate C-acetyltransferase: SHJGH_1315.
Pyruvate <=> (R)-Lactate. (R)-Lactate + Acceptor <=> Pyruvate + Reduced acceptor (R00297, EC 1.1.99.6). Catalysed by D-lactate dehydrogenase: SHJGH_0513, SHJGH_7107.
Pyruvate <=> (S)-Lactate. (S)-Lactate + NAD+ <=> Pyruvate + NADH + H+ (R00703, EC 1.1.1.27). Catalysed by L-lactate dehydrogenase: SHJGH_p259.
Pyruvate <=> (R)-Lactate. (R)-Lactate + NAD+ <=> Pyruvate + NADH + H+ (R00704, EC 1.1.1.28). Catalysed by D-lactate dehydrogenase: SHJGH_8196.
Pyruvate <=> L-Cysteine. L-Cysteine + H2O <=> Hydrogen sulfide + Pyruvate + Ammonia (R00782, EC 4.4.1.1, 4.4.1.13, 4.4.1.28). Catalysed by cystathionine gamma-lyase: SHJGH_4913; cysteine-S-conjugate beta-lyase: SHJGH_8144; L-cysteine desulfidase: SHJGH_2261.
L-Cystine <=> Thiocysteine. L-Cystine + H2O <=> Pyruvate + Ammonia + Thiocysteine (R02408, EC 4.4.1.1, 4.4.1.13). Catalysed by cystathionine gamma-lyase: SHJGH_4913; cysteine-S-conjugate beta-lyase: SHJGH_8144.
L-Cysteate <=> 3-Sulfopyruvate. L-Cysteate + 2-Oxoglutarate <=> 3-Sulfopyruvate + L-Glutamate (R02433, EC 2.6.1.1). Catalysed by aspartate aminotransferase: SHJGH_0418, SHJGH_5535.
L-Cysteate <=> Pyruvate. L-Cysteate + H2O <=> Pyruvate + HSO3- + Ammonia (R07634, EC 4.4.1.25). Catalysed by L-cysteate sulfo-lyase: SHJGH_7782.
D-Alanine <=> D-Alanyl-D-alanine. ATP + 2 D-Alanine <=> ADP + Orthophosphate + D-Alanyl-D-alanine (R01150, EC 6.3.2.4). Catalysed by D-alanine-D-alanine ligase: SHJGH_5919, SHJGH_6432.
Pyruvate <=> Mercaptopyruvate. Mercaptopyruvate + Thioredoxin <=> Hydrogen sulfide + Pyruvate + Thioredoxin disulfide (R03105, EC 2.8.1.2). Catalysed by thiosulfate/3-mercaptopyruvate sulfurtransferase: SHJGH_4672, SHJGH_6713.
Pyruvate <=> Acetate. Pyruvate + Ubiquinone + H2O <=> Acetate + Ubiquinol + CO2 (R03145, EC 1.2.5.1). Catalysed by pyruvate dehydrogenase (quinone): SHJGH_0333, SHJGH_1772, SHJGH_6988, SHJGH_7238, SHJGH_8121.
3-Sulfinylpyruvate <=> 3-Sulfino-L-alanine. 3-Sulfino-L-alanine + 2-Oxoglutarate <=> 3-Sulfinylpyruvate + L-Glutamate (R02619, EC 2.6.1.1). Catalysed by aspartate aminotransferase: SHJGH_0418, SHJGH_5535.
L-Cysteine + [Enzyme]-cysteine <=> [Enzyme]-S-sulfanylcysteine. [Enzyme]-cysteine + L-Cysteine <=> [Enzyme]-S-sulfanylcysteine + L-Alanine (R07460, EC 2.8.1.7). Catalysed by cysteine desulfurase: SHJGH_3402, SHJGH_6338.
3-Sulfino-L-alanine <=> Hypotaurine. 3-Sulfino-L-alanine <=> Hypotaurine + CO2 (R02466, EC 4.1.1.15). Catalysed by glutamate decarboxylase: SHJGH_5285.
Taurine <=> L-Cysteate. L-Cysteate <=> Taurine + CO2 (R01682, EC 4.1.1.15). Catalysed by glutamate decarboxylase: SHJGH_5285.
Taurine <=> Sulfoacetaldehyde. Taurine + 2-Oxoglutarate <=> Sulfoacetaldehyde + L-Glutamate (R01684, EC 2.6.1.55). Catalysed by taurine---2-oxoglutarate transaminase: SHJGH_5164.
Mercaptopyruvate <=> L-Cysteine. L-Cysteine + 2-Oxoglutarate <=> Mercaptopyruvate + Glutamate (R00896, EC 2.6.1.1). Catalysed by aspartate aminotransferase: SHJGH_0418, SHJGH_5535.
Phosphoenolpyruvate <=> Pyruvate. Nucleoside triphosphate + Pyruvate <=> NDP + Phosphoenolpyruvate (R02320, EC 2.7.1.40). Catalysed by pyruvate kinase: SHJGH_3253, SHJGH_6259.
Phosphoenolpyruvate <=> Enolpyruvoyl-2-diphospho-5'-guanosine. Phosphoenolpyruvate + GTP <=> Enolpyruvoyl-2-diphospho-5'-guanosine + Diphosphate (R12646, EC 2.7.7.105). Catalysed by 2-phospho-L-lactate/phosphoenolpyruvate guanylyltransferase: SHJGH_6429.
Enolpyruvoyl-2-diphospho-5'-guanosine <=> Dehydro coenzyme F420-0. Enolpyruvoyl-2-diphospho-5'-guanosine + 7,8-Didemethyl-8-hydroxy-5-deazariboflavin <=> GMP + Dehydro coenzyme F420-0 (R12648, EC 2.7.8.28). Catalysed by LPPG:FO 2-phospho-L-lactate transferase: SHJGH_4266.
Dehydro coenzyme F420-0 <=> Coenzyme F420-0. Coenzyme F420-0 + FMN <=> Dehydro coenzyme F420-0 + Reduced FMN (R12720, EC 1.3.8.17). Catalysed by dehydro coenzyme F420 reductase / coenzyme F420-0:L-glutamate ligase / coenzyme F420-1:gamma-L-glutamate ligase: SHJGH_4267.
Oxaloacetate <=> L-Aspartate. L-Aspartate + H2O + Oxygen <=> Oxaloacetate + Ammonia + Hydrogen peroxide (R00357, EC 1.4.3.16). Catalysed by L-aspartate oxidase: SHJGH_5319.
Glycine <=> N,N-Dimethylglycine. 2 S-Adenosyl-L-methionine + Glycine <=> 2 S-Adenosyl-L-homocysteine + N,N-Dimethylglycine (R10060, EC 2.1.1.156). Catalysed by glycine/sarcosine N-methyltransferase: SHJGH_1600.
2-Oxoglutarate <=> Succinyl-CoA. 2-Oxoglutarate + CoA + NAD+ <=> Succinyl-CoA + CO2 + NADH + H+ (R08549, EC 1.2.1.105). Catalysed by dihydrolipoyl dehydrogenase: SHJGH_0613, SHJGH_2227, SHJGH_3424, SHJGH_6917; multifunctional 2-oxoglutarate metabolism enzyme: SHJGH_6150.
D-Glutamate <=> D-Glutamine. D-Glutamine + H2O <=> D-Glutamate + Ammonia (R01579, EC 3.5.1.2). Catalysed by glutaminase: SHJGH_2068; phosphoribosylformylglycinamidine synthase subunit PurQ / glutaminase: SHJGH_4780.
(3S)-Citramalyl-CoA <=> (S)-2-Methylmalate. Succinyl-CoA + (S)-2-Methylmalate <=> Succinate + (3S)-Citramalyl-CoA (R03154, EC 2.8.3.22). Catalysed by itaconate CoA-transferase: SHJGH_2934.
trans,trans-Farnesyl diphosphate <=> (1E,4S,5E,7R)-Germacra-1(10),5-dien-11-ol. trans,trans-Farnesyl diphosphate + H2O <=> (1E,4S,5E,7R)-Germacra-1(10),5-dien-11-ol + Diphosphate (R07647, EC 4.2.3.22). Catalysed by germacradienol/geosmin synthase: SHJGH_6908.
2-Methylpropanoyl-CoA <=> 2-Methylprop-2-enoyl-CoA. 2-Methylpropanoyl-CoA + Acceptor <=> 2-Methylprop-2-enoyl-CoA + Reduced acceptor (R02661, EC 1.3.8.5, 1.3.8.7). Catalysed by acyl-CoA dehydrogenase: SHJGH_2900, SHJGH_6806, SHJGH_8138; short-chain 2-methylacyl-CoA dehydrogenase: SHJGH_4044.
2-Methylprop-2-enoyl-CoA <=> (S)-3-Hydroxyisobutyryl-CoA. 2-Methylprop-2-enoyl-CoA + H2O <=> (S)-3-Hydroxyisobutyryl-CoA (R04224, EC 4.2.1.17). Catalysed by enoyl-CoA hydratase: SHJGH_6301; 3-hydroxyacyl-CoA dehydrogenase / enoyl-CoA hydratase / 3-hydroxybutyryl-CoA epimerase: SHJGH_7387.
(S)-3-Hydroxyisobutyrate <=> (S)-Methylmalonate semialdehyde. (S)-3-Hydroxyisobutyrate + NAD+ <=> (S)-Methylmalonate semialdehyde + NADH + H+ (R05066, EC 1.1.1.31). Catalysed by 3-hydroxyisobutyrate dehydrogenase: SHJGH_1704, SHJGH_2113, SHJGH_7325.
(S)-Methylmalonate semialdehyde <=> Propanoyl-CoA. (S)-Methylmalonate semialdehyde + CoA + NAD+ <=> Propanoyl-CoA + CO2 + NADH + H+ (R00935, EC 1.2.1.27). Catalysed by malonate-semialdehyde dehydrogenase (acetylating) / methylmalonate-semialdehyde dehydrogenase: SHJGH_3992.
(S)-Methylmalonate semialdehyde <=> Methylmalonate. (S)-Methylmalonate semialdehyde + NAD+ + H2O <=> Methylmalonate + NADH + H+ (R03869, EC 1.2.1.3). Catalysed by aldehyde dehydrogenase (NAD+): SHJGH_0262, SHJGH_0683, SHJGH_1940, SHJGH_2919, SHJGH_5282, SHJGH_5788.
(S)-Methylmalonate semialdehyde <=> L-3-Aminoisobutanoate. L-3-Aminoisobutanoate + 2-Oxoglutarate <=> (S)-Methylmalonate semialdehyde + L-Glutamate (R04188, EC 2.6.1.22). Catalysed by 4-aminobutyrate aminotransferase / (S)-3-amino-2-methylpropionate transaminase / 5-aminovalerate transaminase: SHJGH_6532.
2-Methylpropanoyl-CoA <=> [Dihydrolipoyllysine-residue (2-methylpropanoyl)transferase] S-(2-methylpropanoyl)dihydrolipoyllysine. 2-Methylpropanoyl-CoA + Enzyme N6-(dihydrolipoyl)lysine <=> CoA + [Dihydrolipoyllysine-residue (2-methylpropanoyl)transferase] S-(2-methylpropanoyl)dihydrolipoyllysine (R02662, EC 2.3.1.168). Catalysed by 2-oxoisovalerate dehydrogenase E2 component (dihydrolipoyl transacylase): SHJGH_5009, SHJGH_5021.
Phenylpyruvate <=> 2-Hydroxyphenylacetate. Phenylpyruvate + Oxygen <=> 2-Hydroxyphenylacetate + CO2 (R01372, EC 1.13.11.27). Catalysed by 4-hydroxyphenylpyruvate dioxygenase: SHJGH_4168.
2-Phenylacetamide <=> Phenylacetic acid. 2-Phenylacetamide + H2O <=> Phenylacetic acid + Ammonia (R02540, EC 3.5.1.4). Catalysed by amidase: SHJGH_7609, SHJGH_7665.
Maleylpyruvate <=> 3-Fumarylpyruvate (R03868, EC 5.2.1.4). Catalysed by maleylpyruvate isomerase: SHJGH_3180.
L-Phenylalanine <=> 2-Phenylacetamide. L-Phenylalanine + Oxygen <=> 2-Phenylacetamide + CO2 (R00698, EC 1.11.1.21). Catalysed by catalase-peroxidase: SHJGH_2199, SHJGH_8021.
L-Tyrosine + 3,4-Dihydroxy-L-phenylalanine <=> Dopaquinone. 3,4-Dihydroxy-L-phenylalanine + L-Tyrosine + Oxygen <=> Dopaquinone + 3,4-Dihydroxy-L-phenylalanine + H2O (R02078, EC 1.14.18.1). Catalysed by tyrosinase: SHJGH_3963.
(S)-4-Hydroxymandelate <=> 4-Hydroxyphenylglyoxylate. (S)-4-Hydroxymandelate + Oxygen <=> 4-Hydroxyphenylglyoxylate + Hydrogen peroxide (R06633, EC 1.1.3.46). Catalysed by 4-hydroxymandelate oxidase: SHJGH_8202.
4-Hydroxyphenylglyoxylate <=> L-4-Hydroxyphenylglycine. 4-Hydroxyphenylglyoxylate + L-Tyrosine <=> L-4-Hydroxyphenylglycine + 3-(4-Hydroxyphenyl)pyruvate (R06626, EC 2.6.1.103). Catalysed by (S)-3,5-dihydroxyphenylglycine transaminase: SHJGH_1040.
Mandelonitrile <=> Prunasin. Prunasin + H2O <=> Mandelonitrile + D-Glucose (R02558, EC 3.2.1.21). Catalysed by beta-glucosidase: SHJGH_1661, SHJGH_6398; beta-glucosidase: SHJGH_3785, SHJGH_4062, SHJGH_4067, SHJGH_7295, SHJGH_7757.
Prunasin <=> Amygdalin. Prunasin + D-Glucose <=> Amygdalin + H2O (R02985, EC 3.2.1.21). Catalysed by beta-glucosidase: SHJGH_1661, SHJGH_6398; beta-glucosidase: SHJGH_3785, SHJGH_4062, SHJGH_4067, SHJGH_7295, SHJGH_7757.
Quercetin <=> Isoquercitrin. Isoquercitrin + H2O <=> Quercetin + beta-D-Glucose (R13065, EC 3.2.1.21). Catalysed by beta-glucosidase: SHJGH_1661, SHJGH_6398; beta-glucosidase: SHJGH_3785, SHJGH_4062, SHJGH_4067, SHJGH_7295, SHJGH_7757.
Ferulate <=> Feruloyl-CoA. Ferulate + CoA + ATP <=> Feruloyl-CoA + Products of ATP breakdown (R05744, EC 6.2.1.34). Catalysed by trans-feruloyl-CoA synthase: SHJGH_8379.
4-Coumaryl alcohol <=> p-Hydroxyphenyl lignin (R04007, EC 1.11.1.21). Catalysed by catalase-peroxidase: SHJGH_2199, SHJGH_8021.
Coniferyl alcohol <=> Guaiacyl lignin (R02596, EC 1.11.1.21). Catalysed by catalase-peroxidase: SHJGH_2199, SHJGH_8021.
Sinapyl alcohol <=> Syringyl lignin (R03919, EC 1.11.1.21). Catalysed by catalase-peroxidase: SHJGH_2199, SHJGH_8021.
Itaconate <=> Itaconyl-CoA. ATP + Itaconate + CoA <=> ADP + Orthophosphate + Itaconyl-CoA (R02404, EC 6.2.1.5). Catalysed by succinyl-CoA synthetase alpha subunit: SHJGH_5673, SHJGH_7289; succinyl-CoA synthetase beta subunit: SHJGH_5672, SHJGH_7288.
Itaconate <=> Itaconyl-CoA. Succinyl-CoA + Itaconate <=> Succinate + Itaconyl-CoA (R02407, EC 2.8.3.-). Catalysed by itaconate CoA-transferase: SHJGH_2934.
2-Deoxy-5-keto-D-gluconic acid 6-phosphate <=> 2-Deoxy-5-keto-D-gluconic acid. 2-Deoxy-5-keto-D-gluconic acid + ATP <=> 2-Deoxy-5-keto-D-gluconic acid 6-phosphate + ADP (R05661, EC 2.7.1.92). Catalysed by 5-dehydro-2-deoxygluconokinase: SHJGH_3996.
D-Fructose 6-phosphate <=> D-Fructose 1,6-bisphosphate. Diphosphate + D-Fructose 6-phosphate <=> Orthophosphate + D-Fructose 1,6-bisphosphate (R00764, EC 2.7.1.90). Catalysed by ATP-dependent phosphofructokinase / diphosphate-dependent phosphofructokinase: SHJGH_2417, SHJGH_3367, SHJGH_6262.
GTP <=> Guanosine 3'-diphosphate 5'-triphosphate. ATP + GTP <=> AMP + Guanosine 3'-diphosphate 5'-triphosphate (R00429, EC 2.7.6.5). Catalysed by GTP diphosphokinase / guanosine-3',5'-bis(diphosphate) 3'-diphosphatase: SHJGH_2700, SHJGH_6652.
Guanosine 3'-diphosphate 5'-triphosphate <=> Guanosine 3',5'-bis(diphosphate). Guanosine 3'-diphosphate 5'-triphosphate + H2O <=> Guanosine 3',5'-bis(diphosphate) + Orthophosphate (R03409, EC 3.6.1.11, 3.6.1.40). Catalysed by exopolyphosphatase / guanosine-5'-triphosphate,3'-diphosphate pyrophosphatase: SHJGH_4324, SHJGH_5343, SHJGH_8002.
Guanosine 3',5'-bis(diphosphate) <=> GDP. Guanosine 3',5'-bis(diphosphate) + H2O <=> GDP + Diphosphate (R00336, EC 3.1.7.2). Catalysed by GTP diphosphokinase / guanosine-3',5'-bis(diphosphate) 3'-diphosphatase: SHJGH_2700, SHJGH_6652.
GDP <=> GTP. GTP + Pyruvate <=> GDP + Phosphoenolpyruvate (R00430, EC 2.7.1.40). Catalysed by pyruvate kinase: SHJGH_3253, SHJGH_6259.
GTP <=> 3',5'-Cyclic GMP. GTP <=> 3',5'-Cyclic GMP + Diphosphate (R00434, EC 4.6.1.1). Catalysed by adenylate cyclase: SHJGH_5804.
Guanine <=> GMP. GMP + Diphosphate <=> Guanine + 5-Phospho-alpha-D-ribose 1-diphosphate (R01229, EC 2.4.2.8). Catalysed by hypoxanthine phosphoribosyltransferase: SHJGH_5295.
Xanthine <=> Xanthosine 5'-phosphate. Xanthosine 5'-phosphate + Diphosphate <=> Xanthine + 5-Phospho-alpha-D-ribose 1-diphosphate (R02142, EC 2.4.2.8). Catalysed by hypoxanthine phosphoribosyltransferase: SHJGH_5295.
Xanthosine 5'-phosphate <=> Xanthosine. Xanthosine 5'-phosphate + H2O <=> Xanthosine + Orthophosphate (R02719, EC 3.1.3.5). Catalysed by 5'-nucleotidase: SHJGH_4694; 5'-nucleotidase: SHJGH_4100.
Xanthosine <=> Xanthine. Xanthosine + Orthophosphate <=> Xanthine + alpha-D-Ribose 1-phosphate (R02297, EC 2.4.2.1). Catalysed by purine-nucleoside phosphorylase: SHJGH_5793.
dGTP <=> dGMP. dGTP + H2O <=> dGMP + Diphosphate (R01855, EC 3.6.1.-). Catalysed by XTP/dITP diphosphohydrolase: SHJGH_4130.
dGTP <=> Deoxyguanosine. dGTP + H2O <=> Deoxyguanosine + Triphosphate (R01856, EC 3.1.5.1). Catalysed by dGTPase: SHJGH_3711.
Deoxyguanosine <=> dGMP. dGMP + H2O <=> Deoxyguanosine + Orthophosphate (R01968, EC 3.1.3.5). Catalysed by 5'-nucleotidase: SHJGH_4694; 5'-nucleotidase: SHJGH_4100.
Deoxyguanosine <=> Guanine. Deoxyguanosine + Orthophosphate <=> Guanine + 2-Deoxy-D-ribose 1-phosphate (R01969, EC 2.4.2.1). Catalysed by purine-nucleoside phosphorylase: SHJGH_5793.
Tetrahydrofolate <=> 10-Formyltetrahydrofolate. 10-Formyltetrahydrofolate + H2O <=> Formate + Tetrahydrofolate (R00944, EC 3.5.1.10). Catalysed by formyltetrahydrofolate deformylase: SHJGH_4504.
Folinic acid <=> 5,10-Methenyltetrahydrofolate. ATP + Folinic acid + H+ <=> ADP + Orthophosphate + 5,10-Methenyltetrahydrofolate (R02301, EC 6.3.3.2). Catalysed by 5-formyltetrahydrofolate cyclo-ligase: SHJGH_4415.
Tetrahydrofolate <=> 10-Formyltetrahydrofolate. L-Methionyl-tRNA + 10-Formyltetrahydrofolate <=> Tetrahydrofolate + N-Formylmethionyl-tRNA (R03940, EC 2.1.2.9). Catalysed by methionyl-tRNA formyltransferase: SHJGH_2662.
Tetrahydrofolate <=> 5,10-Methenyltetrahydrofolate. 5'-Phosphoribosylglycinamide + 5,10-Methenyltetrahydrofolate + H2O <=> 5'-Phosphoribosyl-N-formylglycinamide + Tetrahydrofolate (R04326, EC 2.1.2.2). Catalysed by phosphoribosylglycinamide formyltransferase 1: SHJGH_5677.
L-Methionine <=> Methanethiol. O-Acetyl-L-homoserine + Methanethiol <=> L-Methionine + Acetate (R00651, EC 2.5.1.49). Catalysed by O-acetylhomoserine (thiol)-lyase: SHJGH_1175, SHJGH_1178.
Thiosulfate <=> Sulfite. Thiosulfate + Cyanide ion <=> Sulfite + Thiocyanate (R01931, EC 2.8.1.1). Catalysed by thiosulfate/3-mercaptopyruvate sulfurtransferase: SHJGH_4672, SHJGH_6713.
Adenylyl sulfate <=> P1,P4-Bis(5'-adenosyl)tetraphosphate. Adenylyl sulfate + ATP <=> Sulfate + P1,P4-Bis(5'-adenosyl)tetraphosphate (R01618, EC 2.7.7.53). Catalysed by ATP adenylyltransferase: SHJGH_2718.
AMP <=> Adenosine. ATP + Adenosine <=> ADP + AMP (R00185, EC 2.7.1.20). Catalysed by adenosine kinase: SHJGH_3403.
Adenosine <=> Adenine. Adenosine + Orthophosphate <=> Adenine + alpha-D-Ribose 1-phosphate (R01561, EC 2.4.2.1). Catalysed by purine-nucleoside phosphorylase: SHJGH_5793; purine-nucleoside/S-methyl-5'-thioadenosine phosphorylase / adenosine deaminase: SHJGH_3326.
AMP <=> Adenine. AMP + Diphosphate <=> Adenine + 5-Phospho-alpha-D-ribose 1-diphosphate (R00190, EC 2.4.2.7). Catalysed by adenine phosphoribosyltransferase: SHJGH_2702.
P1,P4-Bis(5'-adenosyl)tetraphosphate <=> ADP. ADP + ATP <=> Orthophosphate + P1,P4-Bis(5'-adenosyl)tetraphosphate (R00126, EC 2.7.7.53). Catalysed by ATP adenylyltransferase: SHJGH_2718.
ATP <=> 3',5'-Cyclic AMP. ATP <=> 3',5'-Cyclic AMP + Diphosphate (R00089, EC 4.6.1.1). Catalysed by adenylate cyclase: SHJGH_5804.
3',5'-Cyclic AMP <=> AMP. 3',5'-Cyclic AMP + H2O <=> AMP (R00191, EC 3.1.4.53). Catalysed by 3',5'-cyclic-AMP phosphodiesterase: SHJGH_2139.
dATP <=> dADP. dATP + Pyruvate <=> dADP + Phosphoenolpyruvate (R01138, EC 2.7.1.40). Catalysed by pyruvate kinase: SHJGH_3253, SHJGH_6259.
dADP <=> dAMP. ATP + dAMP <=> ADP + dADP (R01547, EC 2.7.4.3). Catalysed by adenylate kinase: SHJGH_2201, SHJGH_5580.
dAMP <=> Deoxyadenosine. dAMP + H2O <=> Deoxyadenosine + Orthophosphate (R02088, EC 3.1.3.5). Catalysed by 5'-nucleotidase: SHJGH_4694; 5'-nucleotidase: SHJGH_4100.
Deoxyadenosine <=> Deoxyinosine. Deoxyadenosine + H2O <=> Deoxyinosine + Ammonia (R02556, EC 3.5.4.4). Catalysed by adenosine deaminase: SHJGH_1757, SHJGH_1934, SHJGH_5534, SHJGH_5777.
Deoxyadenosine <=> Adenine. Deoxyadenosine + Orthophosphate <=> Adenine + 2-Deoxy-D-ribose 1-phosphate (R02557, EC 2.4.2.1). Catalysed by purine-nucleoside phosphorylase: SHJGH_5793.
Dimethyl sulfone <=> Methanesulfonic acid. Dimethyl sulfone + 2 Reduced FMN + 2 Oxygen <=> Methanesulfonic acid + Formaldehyde + 2 FMN + 2 H2O (R10203, EC 1.14.14.35). Catalysed by dimethylsulfone monooxygenase: SHJGH_0743, SHJGH_1245.
Methanesulfonic acid <=> Sulfite. Methanesulfonic acid + Reduced FMN + Oxygen <=> FMN + Sulfite + H2O + Formaldehyde (R10206, EC 1.14.14.34, 1.14.14.5). Catalysed by FMN reductase: SHJGH_0572, SHJGH_0744, SHJGH_1945, SHJGH_5396; alkanesulfonate monooxygenase: SHJGH_0746, SHJGH_1944.
L-Methionine <=> Methanethiol. L-Methionine + H2O <=> Methanethiol + Ammonia + 2-Oxobutanoate (R00654, EC 4.4.1.11). Catalysed by methionine-gamma-lyase: SHJGH_2471.
Cob(I)yrinate a,c diamide <=> Adenosyl cobyrinate a,c diamide. Cob(I)yrinate a,c diamide + ATP <=> Adenosyl cobyrinate a,c diamide + Triphosphate (R05220, EC 2.5.1.17). Catalysed by cob(I)alamin adenosyltransferase: SHJGH_6223; cob(I)alamin adenosyltransferase: SHJGH_3074.
1-(5'-Phosphoribosyl)-5-amino-4-imidazolecarboxamide <=> 5-Amino-4-imidazolecarboxyamide. 1-(5'-Phosphoribosyl)-5-amino-4-imidazolecarboxamide + Diphosphate <=> 5-Amino-4-imidazolecarboxyamide + 5-Phospho-alpha-D-ribose 1-diphosphate (R04378, EC 2.4.2.7). Catalysed by adenine phosphoribosyltransferase: SHJGH_2702.
Hypoxanthine <=> Adenine. Adenine + H2O <=> Hypoxanthine + Ammonia (R01244, EC 3.5.4.2). Catalysed by adenine deaminase: SHJGH_3800.
Hypoxanthine <=> Deoxyinosine. Deoxyinosine + Orthophosphate <=> Hypoxanthine + 2-Deoxy-D-ribose 1-phosphate (R02748, EC 2.4.2.1). Catalysed by purine-nucleoside phosphorylase: SHJGH_5793.
IMP <=> Hypoxanthine. IMP + Diphosphate <=> Hypoxanthine + 5-Phospho-alpha-D-ribose 1-diphosphate (R01132, EC 2.4.2.8). Catalysed by hypoxanthine phosphoribosyltransferase: SHJGH_5295.
IMP <=> GMP. IMP + Ammonia + NADP+ <=> GMP + NADPH + H+ (R01134, EC 1.7.1.7). Catalysed by GMP reductase: SHJGH_2656.
Dimethylallyl diphosphate <=> tRNA containing 6-isopentenyladenosine. Dimethylallyl diphosphate + tRNA adenine <=> Diphosphate + tRNA containing 6-isopentenyladenosine (R01122, EC 2.5.1.75). Catalysed by tRNA dimethylallyltransferase: SHJGH_6648.
3-Methyl-2-oxobutanoic acid <=> L-Valine. L-Valine + Pyruvate <=> 3-Methyl-2-oxobutanoic acid + L-Alanine (R01215, EC 2.6.1.66). Catalysed by alanine-synthesizing transaminase: SHJGH_5849, SHJGH_7042.
3-Methyl-2-oxobutanoic acid <=> L-Valine. L-Valine + H2O + NAD+ <=> 3-Methyl-2-oxobutanoic acid + Ammonia + NADH + H+ (R01434, EC 1.4.1.23). Catalysed by valine dehydrogenase (NAD+): SHJGH_4771.
3-Methyl-2-oxobutanoic acid <=> [Dihydrolipoyllysine-residue (2-methylpropanoyl)transferase] S-(2-methylpropanoyl)dihydrolipoyllysine. 3-Methyl-2-oxobutanoic acid + Enzyme N6-(lipoyl)lysine <=> [Dihydrolipoyllysine-residue (2-methylpropanoyl)transferase] S-(2-methylpropanoyl)dihydrolipoyllysine + CO2 (R01701, EC 1.2.4.4). Catalysed by 2-oxoisovalerate dehydrogenase E1 component subunit alpha: SHJGH_5007, SHJGH_5019; 2-oxoisovalerate dehydrogenase E1 component subunit beta: SHJGH_5008, SHJGH_5020.
2-Oxobutanoate <=> Propanoyl-CoA. 2-Oxobutanoate + CoA <=> Propanoyl-CoA + Formate (R06987, EC 2.3.1.54). Catalysed by formate C-acetyltransferase: SHJGH_1315.
2-Oxobutanoate <=> 2-(alpha-Hydroxypropyl)thiamine diphosphate. 2-Oxobutanoate + Thiamin diphosphate <=> 2-(alpha-Hydroxypropyl)thiamine diphosphate + CO2 (R10996, EC 1.2.4.4). Catalysed by 2-oxoisovalerate dehydrogenase E1 component subunit alpha: SHJGH_5007, SHJGH_5019; 2-oxoisovalerate dehydrogenase E1 component subunit beta: SHJGH_5008, SHJGH_5020.
2-(alpha-Hydroxypropyl)thiamine diphosphate <=> Enzyme N6-(S-propyldihydrolipoyl)lysine. 2-(alpha-Hydroxypropyl)thiamine diphosphate + Enzyme N6-(lipoyl)lysine <=> Enzyme N6-(S-propyldihydrolipoyl)lysine + Thiamin diphosphate (R10997, EC 1.2.4.4). Catalysed by 2-oxoisovalerate dehydrogenase E1 component subunit alpha: SHJGH_5007, SHJGH_5019; 2-oxoisovalerate dehydrogenase E1 component subunit beta: SHJGH_5008, SHJGH_5020.
(S)-3-Methyl-2-oxopentanoic acid <=> [Dihydrolipoyllysine-residue (2-methylpropanoyl)transferase] S-(2-methylbutanoyl)dihydrolipoyllysine. (S)-3-Methyl-2-oxopentanoic acid + Enzyme N6-(lipoyl)lysine <=> [Dihydrolipoyllysine-residue (2-methylpropanoyl)transferase] S-(2-methylbutanoyl)dihydrolipoyllysine + CO2 (R04225, EC 1.2.4.4). Catalysed by 2-oxoisovalerate dehydrogenase E1 component subunit alpha: SHJGH_5007, SHJGH_5019; 2-oxoisovalerate dehydrogenase E1 component subunit beta: SHJGH_5008, SHJGH_5020.
